iCY1106_github_orig (zoey-rw/soil_microbe_GEMs): Nucleotide Metabolism:Pyrimidine metabolism
Organism: an organism or community that the file does not name
29 reactions and 33 genes.

1. 5-nucleotidase, EC 3.1.3.5
   H+ + H2O + 2'-deoxycytidine 5'-monophosphate => orthophosphate + deoxycytidine  (cytoplasm)
   Genes: (MA-073-322) or (MA-317-43)

2. cytidine deaminase, EC 3.5.4.5
   H+ + H2O + deoxycytidine => ammonia + deoxyuridine  (cytoplasm)
   Genes: (MA-072-13) or (MA-189-281)

3. pseudouridine-5-phosphate glycosidase, EC 3.2.-.-
   d-ribose 5-phosphate + uracil <=> H2O + pseudouridine 5'-phosphate  (cytoplasm)
   Genes: MA-189-313

4. ribonucleoside-diphosphate reductase, EC 1.17.4.1
   UDP C9H11N2O12P2 + reduced thioredoxin => H+ + H2O + oxidized thioredoxin + 2'-deoxyuridine 5'-diphosphate  (cytoplasm)
   Genes: MA-055-211 and MA-120-138 and MA-182-69 and MA-323-58

5. dTMP kinase, EC 2.7.4.9
   adenosine 5'-triphosphate + H+ + deoxyuridine 5'-phosphate <=> adenosine 5'-diphosphate + 2'-deoxyuridine 5'-diphosphate  (cytoplasm)
   Genes: MA-182-248

6. Cytidylate kinase, EC 2.7.4.14
   adenosine 5'-diphosphate + CDP C9H12N3O11P2 <=> adenosine 5'-triphosphate + H+ + cytidine-5'-monophosphate  (cytoplasm)
   Genes: (MA-072-338) or (MA-320-11)

7. Cytidylate kinase, EC 2.7.4.14
   adenosine 5'-diphosphate + UDP C9H11N2O12P2 <=> adenosine 5'-triphosphate + 2 H+ + uridine 5'-monophosphate  (cytoplasm)
   Genes: (MA-072-338) or (MA-320-11)

8. cytidylate kinase, EC 2.7.4.14
   adenosine 5'-triphosphate + 2'-deoxycytidine 5'-monophosphate <=> adenosine 5'-diphosphate + 2'-deoxycytidine 5'-diphosphate  (cytoplasm)
   Genes: (MA-072-338) or (MA-320-11)

9. CTP synthase, EC 6.3.4.2
   adenosine 5'-triphosphate + H2O + uridine 5'-triphosphate + l-glutamine => H+ + adenosine 5'-diphosphate + orthophosphate + l-glutamate + CTP C9H12N3O14P3  (cytoplasm)
   Genes: (MA-055-249) or (MA-182-324)

10. Uridine kinase, EC 2.7.1.48
   adenosine 5'-triphosphate + uridine => H+ + adenosine 5'-diphosphate + uridine 5'-monophosphate  (cytoplasm)
   Genes: MA-334-463

11. uracil phosphoribosyltransferase, EC 2.4.2.9
   5-phospho-alpha-d-ribose 1-diphosphate + uracil <=> diphosphate + uridine 5'-monophosphate  (cytoplasm)
   Genes: (MA-182-156) or (MA-184-253)

12. dTMP kinase, EC 2.7.4.9
   adenosine 5'-triphosphate + H+ + deoxythymidine 5'-phosphate => adenosine 5'-diphosphate + deoxythymidine 5'-diphosphate  (cytoplasm)
   Genes: MA-182-248

13. pseudouridine kinase, EC 2.7.1.83
   adenosine 5'-triphosphate + Pseudouridine => H+ + adenosine 5'-diphosphate + pseudouridine 5'-phosphate  (cytoplasm)
   Genes: MA-189-314

14. CTP synthase, EC 6.3.4.2
   adenosine 5'-triphosphate + uridine 5'-triphosphate + ammonia => H+ + adenosine 5'-diphosphate + orthophosphate + CTP C9H12N3O14P3  (cytoplasm)
   Genes: (MA-055-249) or (MA-182-324)

15. 5-nucleotidase, EC 3.1.3.5
   H+ + H2O + cytidine-5'-monophosphate => orthophosphate + cytidine  (cytoplasm)
   Genes: MA-067-367

16. Uridine kinase, EC 2.7.1.48
   GTP C10H12N5O14P3 + cytidine => H+ + GDP C10H12N5O11P2 + cytidine-5'-monophosphate  (cytoplasm)
   Genes: MA-334-463

17. cytidine deaminase, EC 3.5.4.5
   H+ + H2O + cytidine => ammonia + uridine  (cytoplasm)
   Genes: (MA-072-13) or (MA-189-281)

18. Uridine kinase, EC 2.7.1.48
   GTP C10H12N5O14P3 + uridine => H+ + GDP C10H12N5O11P2 + uridine 5'-monophosphate  (cytoplasm)
   Genes: MA-067-34

19. 5-nucleotidase, EC 3.1.3.5
   H+ [cytoplasm] + H2O [extracellular] + cytidine-5'-monophosphate [extracellular] => orthophosphate [extracellular] + cytidine [extracellular]
   Genes: (MA-073-322) or (MA-317-43)

20. Dihydroorotase, EC 3.5.2.3
   H2O + (s)-dihydroorotate <=> H+ + n-carbamoyl-l-aspartate  (mitochondrion)
   Genes: MA-326-6

21. Dihydroorotase, EC 3.5.2.3
   H2O + (s)-dihydroorotate <=> H+ + n-carbamoyl-l-aspartate  (cytoplasm)
   Genes: (MA-326-6) or (MA-213-659)

22. dihydroorotate dehydrogenase, EC 1.3.98.1
   oxygen + (s)-dihydroorotate <=> hydrogen peroxide + orotate  (mitochondrion)
   Genes: MA-182-252

23. Orotate phosphoribosyltransferase, EC 2.4.2.10
   5-phospho-alpha-d-ribose 1-diphosphate + orotate <=> diphosphate + orotidine 5'-phosphate  (cytoplasm)
   Genes: MA-112-189

24. Orotidine-5-phosphate decarboxylase, EC 4.1.1.23
   H+ + orotidine 5'-phosphate => CO2 + uridine 5'-monophosphate  (cytoplasm)
   Genes: MA-162-398

25. dUTP pyrophosphatase, EC 3.6.1.23
   H2O + 2'-deoxyuridine 5'-triphosphate => H+ + diphosphate + deoxyuridine 5'-phosphate  (cytoplasm)
   Genes: MA-073-385

26. Thymidylate synthase, EC 2.1.1.45
   5,10-methylenetetrahydrofolate + deoxyuridine 5'-phosphate => deoxythymidine 5'-phosphate + 7,8-dihydrofolate  (cytoplasm)
   Genes: MA-334-356

27. dCMP deaminase, EC 3.5.4.12
   H+ + H2O + 2'-deoxycytidine 5'-monophosphate => ammonia + deoxyuridine 5'-phosphate  (cytoplasm)
   Genes: MA-182-355

28. cytochrome-b5 reductase, EC 1.6.2.2
   NADH + 2 Ferricytochrome b5 => H+ + nad+ + 2 Ferrocytochrome b5  (cytoplasm)
   Genes: (MA-067-137) or (MA-112-310) or (MA-213-123) or (MA-334-378) or (MA-334-471)

29. cytochrome-b5 reductase, EC 1.6.2.2
   NADH + 2 Ferricytochrome b5 => nad+ + H+ + 2 Ferrocytochrome b5  (mitochondrion)
   Genes: (MA-112-310) or (MA-213-123) or (MA-334-471)